Lysine biosynthesis in an organism or community that the file does not name
Subsystem of SRR9205724.asm1 (Gibbons-Lab/2021_microbiome_course_data), a genome-scale metabolic model of an organism or community that the file does not name. It holds 5 reactions and 4 genes.
The model file names no subsystems; reactions are grouped by the subsystem or pathway that their identifiers have in BiGG, VMH, KEGG or MetaCyc, so a group may be only a fragment of its pathway.

1. Dihydrodipicolinate reductase (NADH) reversible, EC 1.3.1.26
   2,3-Dihydrodipicolinate + H+ + NADH -> NAD+ + 2,3,4,5-Tetrahydrodipicolinate  (cytosol)
   Genes: k141_103_106
   MetaNetX MNXR134417

2. L-2,3,4,5-tetrahydrodipicolinate N2-acetyltransferase, EC 2.3.1.-, 2.3.1.89
   Acetyl-CoA + H2O + 2,3,4,5-Tetrahydrodipicolinate <-> CoA + N-Acetyl-L-2-amino-6-oxopimelate  (cytosol)
   Genes: k141_10_18
   Rhea 13085, 13086; KEGG R04364; MetaNetX MNXR95864

3. E N-acetyl-L,L-diaminopimelate aminotransferase, EC 2.6.1.-
   L-Glutamate + N-Acetyl-L-2-amino-6-oxopimelate <-> 2-Oxoglutarate + N6-Acetyl-LL-2,6-diaminoheptanedioate  (cytosol)
   Genes: k141_115_38
   Rhea 25315, 25316; KEGG R04467; MetaNetX MNXR95434

4. AACT
   Acetyl-CoA + 2-Oxoglutarate + H2O + 2 H+ <-> CoA + 2 Hydroxybutane 1 2 4 tricarboxylate C7H7O7  (cytosol)
   Genes: k141_24_2

5. HICITD
   Homoisocitrate C7H7O7 + NAD+ <-> 2 Oxoadipate + CO2 + 3 H+ + NADH  (cytosol)
   Genes: k141_24_2

Genes: k141_24_2, k141_115_38, k141_103_106, k141_10_18